Cardiolipin Biosynthesis CL(i-12:0/i-15:0/a-21:0/i-17:0)[rac] (SMP0509970, PW536677)

Organism: Mus musculus
Category: Metabolite Pathway / Metabolic
Propagated by homology from PW412673

Reactions among these elements:
1. Dihydroxyacetone phosphate + NADH => Glycerol 3-phosphate + NAD; enzyme: Glycerol-3-phosphate dehydrogenase [NAD(+)], cytoplasmic (Gpd1)
2. Isododecanoyl-CoA + Glycerol 3-phosphate => Coenzyme A + LysoPA(i-12:0/0:0); enzyme: Glycerol-3-phosphate acyltransferase
3. LysoPA(i-12:0/0:0) + Isopentadecanoyl-CoA => PA(i-12:0/i-15:0) + Coenzyme A; enzyme: 1-Acyl-sn-glycerol-3-phosphate acyltransferase epsilon
4. Cytidine triphosphate + PA(i-12:0/i-15:0) => Pyrophosphate + CDP-DG(i-12:0/i-15:0); enzyme: Phosphatidate cytidylyltransferase 2
5. CDP-DG(i-12:0/i-15:0) + Glycerol 3-phosphate => PGP(i-12:0/i-15:0) + Cytidine monophosphate; enzyme: CDP-diacylglycerol--glycerol-3-phosphate 3-phosphatidyltransferase, mitochondrial

Proteins:
Glycerol-3-phosphate dehydrogenase [NAD(+)], cytoplasmic (Gpd1, P13707); Glycerol-3-phosphate dehydrogenase [NAD(+)], cytoplasmic (Gpd1, Q5DTS5); 1-Acyl-sn-glycerol-3-phosphate acyltransferase epsilon (Agpat5, Q9D1E8); 1-acyl-sn-glycerol-3-phosphate acyltransferase epsilon (Agpat5, Q8CGN6); Phosphatidate cytidylyltransferase 2 (Cds2, Q99L43); Phosphatidate cytidylyltransferase 2 (Cds2, Q6NSU1); CDP-diacylglycerol--glycerol-3-phosphate 3-phosphatidyltransferase, mitochondrial (Pgs1, Q8BHF7); CDP-diacylglycerol--glycerol-3-phosphate 3-phosphatidyltransferase, mitochondrial (Pgs1, Q8R4R7); Phosphatidylglycerophosphatase and protein-tyrosine phosphatase 1 (Ptpmt1, Q66GT5); Phosphatidylglycerophosphatase and protein-tyrosine phosphatase 1 (Ptpmt1, Q9D622); Glycerol-3-phosphate acyltransferase; Cardiolipin synthase

Genes in the diagram:
Gpam, Crls1

Metabolites:
CDP-DG(a-21:0/i-17:0); CDP-DG(i-12:0/i-15:0); Coenzyme A; Cytidine monophosphate; Cytidine triphosphate; Dihydroxyacetone phosphate; Glycerol 3-phosphate; Hydrogen Ion; Isododecanoyl-CoA; Isopentadecanoyl-CoA; LysoPA(i-12:0/0:0); NAD; NADH; PA(i-12:0/i-15:0); PG(16:0/16:0); PGP(i-12:0/i-15:0); Phosphate; Pyrophosphate; Water

Summary:
Cardiolipin (CL) is an important component of the inner mitochondrial membrane where it constitutes about 20% of the total lipid composition. It is essential for the optimal function of numerous enzymes that are involved in mitochondrial energy metabolism (Wikipedia). Cardiolipin biosynthesis occurs mainly in the mitochondria, but there also exists an alternative synthesis route for CDP-diacylglycerol that takes place in the endoplasmic reticulum. This second route may supplement this pathway. All membrane-localized enzymes are coloured dark green in the image. First, dihydroxyacetone phosphate (or glycerone phosphate) from glycolysis is used by the cytosolic enzyme glycerol-3-phosphate dehydrogenase [NAD(+)] to synthesize sn-glycerol 3-phosphate. Second, the mitochondrial outer membrane enzyme glycerol-3-phosphate acyltransferase esterifies an acyl-group to the sn-1 position of sn-glycerol 3-phosphate to form 1-acyl-sn-glycerol 3-phosphate (lysophosphatidic acid or LPA). Third, the enzyme 1-acyl-sn-glycerol-3-phosphate acyltransferase converts LPA into phosphatidic acid (PA or 1,2-diacyl-sn-glycerol 3-phosphate) by esterifying an acyl-group to the sn-2 position of the glycerol backbone. PA is then transferred to the inner mitochondrial membrane to continue cardiolipin synthesis. Fourth, magnesium-dependent phosphatidate cytidylyltransferase catalyzes the conversion of PA into CDP-diacylglycerol. Fifth, CDP-diacylglycerol--glycerol-3-phosphate 3-phosphatidyltransferase synthesizes phosphatidylglycerophosphate (PGP). Sixth, phosphatidylglycerophosphatase and protein-tyrosine phosphatase dephosphorylates PGP to form phosphatidylglycerol (PG). Last, cardiolipin synthase catalyzes the synthesis of cardiolipin by transferring a phosphatidyl group from a second CDP-diacylglycerol to PG. It requires a divalent metal cation cofactor.

References:
PMID 3027100, PMID 3755721, PMID 3015943, PMID 1721057, PMID 16682971, PMID 16141072